Stanieria-Cyanosphaera (paromita98/RECONSTRUCTION-OF-GENOME-SCALE-METABOLIC-MODEL): N-acetylneuraminate and N-acetylmannosamine degradation II
Organism: Stanieria cyanosphaera
6 reactions and 1 gene.

1. N-acetyl-D-glucosamine 2-epimerase (rxn00897_c0), EC 5.1.3.8
   N-Acetyl-D-glucosamine <=> N-Acetyl-D-mannosamine  (cytosol)
   Genes: NC_019748_1_1210969_1209125

2. N-Acetylneuraminate pyruvate-lyase (N-acetyl-D-mannosamine-forming) (rxn01322_c0), EC 4.1.3.3
   Neu5Ac <=> Pyruvate + N-Acetyl-D-mannosamine  (cytosol)

3. N-Acetylneuraminate pyruvate-lyase (N-acetyl-D-mannosamine-forming) (rxn15266_c0), EC 4.1.3.3
   5-acetamido-3,5-dideoxy-D-glycero-alpha-D-galacto-non-2-ulopyranosonate <=> Pyruvate + N-Acetyl-D-mannosamine  (cytosol)

4. N-Acetylneuraminate pyruvate-lyase (N-acetyl-D-mannosamine-forming) (rxn15267_c0), EC 4.1.3.3
   5-acetamido-3,5-dideoxy-D-glycero-beta-D-galacto-non-2-ulopyranosonate <=> Pyruvate + N-Acetyl-D-mannosamine  (cytosol)

5. N-acetyl-D-glucosamine 2-epimerase (rxn15161_c0), EC 5.1.3.8
   N-Acetyl-beta-D-glucosamine <=> N-Acetyl-D-mannosamine  (cytosol)
   Genes: NC_019748_1_1210969_1209125

6. N-Acyl-D-glucosamine 2-epimerase (rxn06208_c0), EC 5.1.3.8
   N-Acyl-D-glucosamine <=> N-Acyl-D-mannosamine  (cytosol)
   Genes: NC_019748_1_1210969_1209125